AGORA2 Escherichia coli KTE159: Pentose phosphate pathway
Organism: Escherichia coli KTE159
26 reactions and 27 genes.

reaction | equation | compartment | EC | gene rule | PMID
DRBK: Deoxyribokinase | ATP + 2-deoxy-D-ribose → 2-deoxy-D-ribose 5-phosphate(2-) + ADP + H+ | cytosol | 2.7.1.15 | A31E_RS03690 | -
DRPAr: 2-Deoxy-D-ribose-5-phosphate acetaldehyde-lyase | 2-deoxy-D-ribose 5-phosphate(2-) ⇌ Acetaldehyde + Glyceraldehyde 3-phosphate | cytosol | 4.1.2.4 | A31E_RS01100 | -
EDA_R: 2-dehydro-3-deoxy-D-gluconate-6-phosphate | 2-Dehydro-3-deoxy-D-gluconate 6-phosphate ⇌ Glyceraldehyde 3-phosphate + Pyruvate | cytosol | 4.1.2.14 | 1182732.3.1181_1.peg | -
TALA: Transaldolase | Glyceraldehyde 3-phosphate + Sedoheptulose 7-phosphate ⇌ D-Erythrose 4-phosphate + D-Fructose 6-phosphate | cytosol | 2.2.1.2 | 1182732.3.2429_41.peg or 1182732.3.4409_41.peg or 1182732.3.777_41.peg | -
FBA3: Sedoheptulose 1,7-bisphosphate D-glyceraldehyde-3-phosphate-lyase | Sedoheptulose 1,7-bisphosphate ⇌ Dihydroxyacetone phosphate + D-Erythrose 4-phosphate | cytosol | 4.1.2.13 | A31E_RS08525 or A31E_RS12020 | -
TKT2: Transketolase | D-Erythrose 4-phosphate + D-xylulose 5-phosphate(2-) ⇌ D-Fructose 6-phosphate + Glyceraldehyde 3-phosphate | cytosol | 2.2.1.1 | 1182732.3.2307_43.peg or 1182732.3.2308_44.peg or 1182732.3.2430_42.peg or 1182732.3.2850_42.peg | -
TKT1: Transketolase | alpha-D-Ribose 5-phosphate + D-xylulose 5-phosphate(2-) ⇌ Glyceraldehyde 3-phosphate + Sedoheptulose 7-phosphate | cytosol | 2.2.1.1 | 1182732.3.2307_43.peg or 1182732.3.2308_44.peg or 1182732.3.2430_42.peg or 1182732.3.2850_42.peg | -
PFK_3: ATPSedoheptulose 7-phosphate 1-phosphotransferase | ATP + Sedoheptulose 7-phosphate → ADP + H+ + Sedoheptulose 1,7-bisphosphate | cytosol | 2.7.1.11 | A31E_RS04710 | -
r0570: 2-Deoxy-D-Ribose 1-Phosphate 1, 5-Phosphomutase Ec:5.4.2.7 | 2-Deoxy-D-ribose 1-phosphate ⇌ 2-deoxy-D-ribose 5-phosphate(2-) | cytosol | 5.4.2.7 | A31E_RS01090 | -
G6PBDH: beta-D-Glucose-6-phosphateNADP+ 1-oxoreductase | beta-D-glucose 6-phosphate + NADP+ ⇌ 6-phospho-D-glucono-1,5-lactone + H+ + NADPH | cytosol | 1.1.1.49 | 1182732.3.1179_46.peg | -
PGL: 6-Phosphogluconolactonase | 6-phospho-D-glucono-1,5-lactone + H2O → 6-Phospho-D-gluconate + H+ | cytosol | 3.1.1.31 | 1182732.3.718_32.peg | -
EDD: 6-phosphogluconate dehydratase | 6-Phospho-D-gluconate → 2-Dehydro-3-deoxy-D-gluconate 6-phosphate + H2O | cytosol | 4.2.1.12 | 1182732.3.1180_2.peg | -
GND: Phosphogluconate Dehydrogenase | 6-Phospho-D-gluconate + NADP+ → CO2 + NADPH + D-ribulose 5-phosphate(2-) | cytosol | 1.1.1.351, 1.1.1.44 | 1182732.3.1980_18.peg | -
RPE: Ribulose 5-Phosphate 3-Epimerase | D-ribulose 5-phosphate(2-) ⇌ D-xylulose 5-phosphate(2-) | cytosol | 5.1.3.1 | A31E_RS06305 | -
RPI: Ribose-5-Phosphate Isomerase | alpha-D-Ribose 5-phosphate ⇌ D-ribulose 5-phosphate(2-) | cytosol | 5.3.1.6 | 1182732.3.2821_39.peg or 1182732.3.4060_40.peg | -
G6PDH2: glucose 6-phosphate dehydrogenase | D-Glucose 6-phosphate + NADP+ → 6-phospho-D-glucono-1,5-lactone + H+ + NADPH | cytosol | - | 1182732.3.1179_46.peg | -
GLCDepp: Glucose dehydrogenase (ubiquinone-8 as acceptor), periplasmatic | D-glucose [periplasm] + H2O [periplasm] + Ubiquinone-8 [cytosol] → D-gluconate [periplasm] + H+ [periplasm] + Ubiquinol-8 [cytosol] | several | - | - | -
GNK: gluconokinase | ATP + D-gluconate → 6-Phospho-D-gluconate + ADP + H+ | cytosol | 2.7.1.12 | A31E_RS05995 | -
GNOXmq: beta-D-Glucose:quinone 1-oxoreductase (menaquinone) | beta D-glucose + Menaquinone 8 ⇌ Gluconolactone + Menaquinol 8 | cytosol | - | 1182732.3.4516_17.peg | -
GNOXuqi: beta-D-Glucose:quinone 1-oxoreductase (ubiquinone), irreversible | beta D-glucose + Ubiquinone-8 → Gluconolactone + Ubiquinol-8 | cytosol | - | 1182732.3.4516_17.peg | -
PPM: Phosphopentomutase | alpha-D-Ribose 1-phosphate ⇌ alpha-D-Ribose 5-phosphate | cytosol | 5.4.2.-, 5.4.2.2, 5.4.2.7 | A31E_RS01090 | -
PRPPS: Phosphoribosylpyrophosphate Synthetase | ATP + alpha-D-Ribose 5-phosphate ⇌ AMP + H+ + 5-Phospho-alpha-D-ribose 1-diphosphate | cytosol | 2.7.6.1 | A31E_RS13685 | -
RBK: Ribokinase | ATP + D-ribose → ADP + H+ + alpha-D-Ribose 5-phosphate | cytosol | 2.7.1.15 | A31E_RS03690 | -
RBK_D: D-Ribulokinase | ATP + D-ribulose → ADP + H+ + D-ribulose 5-phosphate(2-) | cytosol | 2.7.1.47 | A31E_RS00735 or A31E_RS09110 | -
RBK_L1: L-ribulokinase (L-ribulose) | ATP + L-Ribulose → ADP + H+ + L-Ribulose 5-phosphate | cytosol | 2.7.1.16 | A31E_RS00735 | -
XYLK: Xylulokinase | ATP + D-xylulose → ADP + H+ + D-xylulose 5-phosphate(2-) | cytosol | 2.7.1.17 | A31E_RS05330 | -